One subsystem of TBepi149_SEED_model (celawson87/reverseEcology), a genome-scale metabolic model of an organism or community that the file does not name: 9 reactions and 7 genes.
The model file names no subsystems; reactions are grouped by the subsystem or pathway that their identifiers have in BiGG, VMH, KEGG or MetaCyc, so a group may be only a fragment of its pathway.

- 3-Methyl-2-oxobutanoate + H2O + Acetyl-CoA → H+ + 2-Isopropylmalate + CoA in the cytosol_0. 3-Carboxy-3-hydroxy-4-methylpentanoate 3-methyl-2-oxobutanoate-lyase (EC 4.1.3.12), encoded by TBepi149_CDS_1024 or TBepi149_CDS_864.
- 2-Isopropylmalate ⇌ 2-Isopropylmaleate + H2O in the cytosol_0. 2-Isopropylmalate hydro-lyase (EC 4.2.1.33), encoded by TBepi149_CDS_1023 or TBepi149_CDS_1022.
- 3-Isopropylmalate ⇌ 2-Isopropylmaleate + H2O in the cytosol_0. 3-Isopropylmalate hydro-lyase (EC 4.2.1.33), encoded by TBepi149_CDS_1022 and TBepi149_CDS_1023.
- 2,3-Dihydroxy-3-methylvalerate → 3MOP + H2O in the cytosol_0. 2 3 Dihydroxy 3 methylpentanoate hydro lyase (EC 4.2.1.9), encoded by TBepi149_CDS_856.
- NAD + 3-Isopropylmalate ⇌ 2-isopropyl-3-oxosuccinate + H+ + NADH in the cytosol_0. 3-Isopropylmalate:NAD+ oxidoreductase (EC 1.1.1.85), encoded by TBepi149_CDS_1020.
- 2-isopropyl-3-oxosuccinate + H+ → CO2 + 4MOP in the cytosol_0. 2-Oxo-4-methyl-3-carboxypentanoate decarboxylation, encoded by unknown gene.
- NADP + 2,3-Dihydroxy-3-methylvalerate ⇌ H+ + (R)-3-Hydroxy-3-methyl-2-oxopentanoate + NADPH in the cytosol_0. 2 3 Dihydroxy 3 methylpentanoate NADP oxidoreductase (EC 1.1.1.86), encoded by TBepi149_CDS_859.
- 2-Aceto-2-hydroxybutanoate ⇌ (R)-3-Hydroxy-3-methyl-2-oxopentanoate in the cytosol_0. (S)-2-Aceto-2-hydroxybutanoate:NADP+ oxidoreductase (isomerizing) (EC 5.4.99.3), encoded by TBepi149_CDS_859.
- NADP + 2,3-Dihydroxy-isovalerate ⇌ H+ + 2-Oxo-3-hydroxyisovalerate + NADPH in the cytosol_0. 2 3 Dihydroxy 3 methylbutanoate NADP oxidoreductase (EC 1.1.1.86), encoded by TBepi149_CDS_859.

Subsystem: Valine, leucine and isoleucine biosynthesis